A KEGG organism pathway
Organism: Limosilactobacillus fermentum CECT 5716 (Prokaryotes > Bacteria > Bacilli > Limosilactobacillus)
The steps and any description are KEGG's general ones. This genome's genes are matched to them by orthology.

Reactions
- Shikimate 3-phosphate <=> 5-O-(1-Carboxyvinyl)-3-phosphoshikimate. Phosphoenolpyruvate + Shikimate 3-phosphate <=> Orthophosphate + 5-O-(1-Carboxyvinyl)-3-phosphoshikimate (R03460, EC 2.5.1.19). Catalysed by 3-phosphoshikimate 1-carboxyvinyltransferase: LC40_0718.
- Phenylpyruvate <=> L-Phenylalanine. L-Phenylalanine + 2-Oxoglutarate <=> Phenylpyruvate + L-Glutamate (R00694, EC 2.6.1.9). Catalysed by histidinol-phosphate aminotransferase: LC40_0514.
- Prephenate <=> 3-(4-Hydroxyphenyl)pyruvate. Prephenate + NAD+ <=> 3-(4-Hydroxyphenyl)pyruvate + CO2 + NADH + H+ (R01728, EC 1.3.1.12). Catalysed by prephenate dehydrogenase: LC40_0717.
- 3-(4-Hydroxyphenyl)pyruvate <=> L-Tyrosine. L-Tyrosine + 2-Oxoglutarate <=> 3-(4-Hydroxyphenyl)pyruvate + L-Glutamate (R00734, EC 2.6.1.9). Catalysed by histidinol-phosphate aminotransferase: LC40_0514.

This pathway is Phenylalanine, tyrosine and tryptophan biosynthesis - Limosilactobacillus fermentum CECT 5716.
KEGG pathway lfr00400
Class: Metabolism > Amino acid metabolism
